Sulfur relay system - Enterococcus faecalis V583
KEGG pathway efa04122
Organism: Enterococcus faecalis V583 (Prokaryotes > Bacteria > Bacilli > Enterococcus)
The steps and any description are KEGG's general ones. This genome's genes are matched to them by orthology.
Class: Genetic Information Processing > Folding, sorting and degradation

[Interactions and regulation (reference wiring, genes placed by orthology)]
- EF0371 [iscS]/EF2072 [iscS] activates thiI.

[Genes]
- EF0371: aminotransferase, class V [K04487; EC 2.8.1.7]
- EF2072: aminotransferase, class V [K04487; EC 2.8.1.7]
- trmU (EF2070): tRNA (5-methylaminomethyl-2-thiouridylate)-methyltransferase [K00566; EC 2.8.1.13]
- EF1393: molybdopterin cofactor biosynthesis protein A, putative [K03639; EC 4.1.99.22]
- moaC (EF1392): molybdenum cofactor biosynthesis protein MoaC [K03637; EC 4.6.1.17]
- thiI (EF2934): thiazole biosynthesis protein ThiI [K03151; EC 2.8.1.4]
